One subsystem of AGORA2 Escherichia coli FDA507, a genome-scale metabolic model of Escherichia coli FDA507, version 2.01: 28 reactions and 18 genes.

1. oxidoreductase, EC 1.14.13.-
   2-Octaprenyl-3-methyl-6-methoxy-1,4-benzoquinone + NADPH + O2 -> H2O + NADP+ + 2-Octaprenyl-3-methyl-5-hydroxy-6-methoxy-1,4-benzoquinone  (cytosol)
   Genes: 1005472.3.804_16.peg

2. 3-demethylubiquinone-9 3-o-methyltransferase, EC 2.1.1.64
   S-Adenosyl-L-methionine + 2-Octaprenyl-3-methyl-5-hydroxy-6-methoxy-1,4-benzoquinone <-> S-Adenosyl-L-homocysteine + Ubiquinone-8  (cytosol)
   Genes: 1005472.3.3064_11.peg or 1005472.3.3064_11.peg

3. S-adenosylmethione,2-demthylmenaquinone methyltransferase (menaquinone 7)
   S-Adenosyl-L-homocysteine + Menaquinol 7 + NADP+ -> 2-Demethylmenaquinone 7 + S-Adenosyl-L-methionine + NADPH  (cytosol)

4. 1,4-dihydroxy-2-naphthoate polyprenyltransferase, EC 2.5.1.74
   2-Demethylmenaquinone 7 + CO2 + NADH + Diphosphate -> 1,4-Dihydroxy-2-naphthoate + all-trans-Heptaprenyl diphosphate + NAD+  (cytosol)

5. 1,4-dihydroxy-2-naphthoate octaprenyltransferase (EC 2.5.1.74)
   1,4-Dihydroxy-2-naphthoate + Phytyl diphosphate <-> CO2 + Demethylphylloquinone + H+ + Diphosphate  (cytosol)
   Genes: WP_001308187.1

6. 1,4-dihydroxy-2-naphthoate octaprenyltransferase
   1,4-Dihydroxy-2-naphthoate + all-trans-Octaprenyl diphosphate -> 2-Demethylmenaquinone 8 + CO2 + H+ + Diphosphate  (cytosol)
   Genes: 1005472.3.4952.peg

7. S-adenosylmethione:2-demthylmenaquinone methyltransferase (menaquinone 8)
   2-Demethylmenaquinone 8 + S-Adenosyl-L-methionine <-> S-Adenosyl-L-homocysteine + H+ + Menaquinone 8  (cytosol)
   Genes: 1005472.3.4846.peg

8. 1,4-dihydroxy-2-naphthoate octaprenyltransferase, EC 2.5.1.74
   1,4-Dihydroxy-2-naphthoate + H+ + all-trans-Octaprenyl diphosphate -> 2-Demethylmenaquinol 8 + CO2 + Diphosphate  (cytosol)
   Genes: WP_001308187.1

9. S-adenosylmethione:2-demthylmenaquinole methyltransferase (menaquinone 8), EC 2.1.1.163
   2-Demethylmenaquinol 8 + S-Adenosyl-L-methionine -> S-Adenosyl-L-homocysteine + H+ + Menaquinol 8  (cytosol)

10. 3-Dimethylubiquinonol 3-methyltransferase, EC 2.1.1.64
   2-Octaprenyl-3-methyl-5-hydroxy-6-methoxy-1,4-benzoquinol + S-Adenosyl-L-methionine -> S-Adenosyl-L-homocysteine + H+ + Ubiquinol-8  (cytosol)

11. 2-octaprenyl-6-hydroxyphenol methylase, EC 2.1.1.222, 2.1.1.64
   2-Octaprenyl-6-hydroxyphenol + S-Adenosyl-L-methionine -> 2-Octaprenyl-6-methoxyphenol + S-Adenosyl-L-homocysteine + H+  (cytosol)
   Genes: 1005472.3.3064_11.peg or 1005472.3.3064_11.peg

12. 2-octaprenyl-6-methoxyphenol hydroxylase, EC 1.14.13.-
   2-Octaprenyl-6-methoxyphenol + O2 -> 2-Octaprenyl-6-methoxy-1,4-benzoquinone + H2O  (cytosol)
   Genes: 1005472.3.3814.peg

13. 2-octaprenyl-6-methoxyphenol hydroxylase (anaerobic), EC 1.14.13.-
   2-Octaprenyl-6-methoxyphenol + 2 ATP + 3 H2O + NAD+ -> 2-Octaprenyl-6-methoxy-1,4-benzoquinol + 2 ADP + 3 H+ + NADH + 2 phosphate  (cytosol)

14. 2-Octaprenyl-6-methoxy-benzoquinol methylase, EC 2.1.1.201
   2-Octaprenyl-6-methoxy-1,4-benzoquinol + S-Adenosyl-L-methionine -> 2-Octaprenyl-3-methyl-6-methoxy- 1,4-benzoquinol + S-Adenosyl-L-homocysteine + H+  (cytosol)

15. 2-Octaprenyl-3-methyl-6-methoxy-1,4-benzoquinol hydroxylase (anaerobic), EC 1.14.13.-
   2-Octaprenyl-3-methyl-6-methoxy- 1,4-benzoquinol + 2 ATP + 3 H2O + NAD+ -> 2-Octaprenyl-3-methyl-5-hydroxy-6-methoxy-1,4-benzoquinol + 2 ADP + 3 H+ + NADH + 2 phosphate  (cytosol)

16. Chorismate pyruvate lyase, EC 4.1.3.40
   chorismate -> 4-hydroxybenzoate + Pyruvate  (cytosol)
   Genes: 1005472.3.5065_1.peg

17. Hydroxybenzoate octaprenyltransferase, EC 2.5.1.39
   4-hydroxybenzoate + all-trans-Octaprenyl diphosphate -> 3-Octaprenyl-4-hydroxybenzoate + Diphosphate  (cytosol)
   Genes: 1005472.3.5066_4.peg

18. Octaprenyl-hydroxybenzoate decarboxylase, EC 4.1.1.-
   3-Octaprenyl-4-hydroxybenzoate + H+ -> 2-Octaprenylphenol + CO2  (cytosol)
   Genes: 1005472.3.4854_6.peg

19. 2-Octaprenylphenol hydroxylase (anaerobic)
   2-Octaprenylphenol + 2 ATP + 3 H2O + NAD+ -> 2-Octaprenyl-6-hydroxyphenol + 2 ADP + 3 H+ + NADH + 2 phosphate  (cytosol)

20. 2 succinyl 6 hydroxy 2 4 cyclohexadiene 1 carboxylate synthase, EC 4.2.99.20, 2.2.1.9
   2-Oxoglutarate + H+ + Isochorismate <-> 2-Succinyl-6-hydroxy-2,4-cyclohexadiene-1-carboxylate + CO2 + Pyruvate  (cytosol)

21. O-succinylbenzoate-CoA synthase, EC 4.2.1.-
   2-Succinyl-6-hydroxy-2,4-cyclohexadiene-1-carboxylate -> H2O + o-Succinylbenzoate  (cytosol)
   Genes: 1005472.3.3142.peg

22. o-succinylbenzoate-CoA ligase, EC 6.2.1.26
   ATP + CoA + o-Succinylbenzoate -> AMP + Diphosphate + O-Succinylbenzoyl-CoA  (cytosol)
   Genes: 1005472.3.3141.peg

23. 1,4-dihydroxy-2-naphthoyl-CoA synthase
   H+ + O-Succinylbenzoyl-CoA -> 1,4-Dihydroxy-2-naphthoyl-CoA + H2O  (cytosol)
   Genes: BD37_RS10495

24. 1,4-dihydroxy-2-naphthoyl-CoA hydrolase
   1,4-Dihydroxy-2-naphthoyl-CoA + H2O -> CoA + 1,4-Dihydroxy-2-naphthoate + H+  (cytosol)
   Genes: 1005472.3.2379.peg

25. naphthoate synthase, EC 4.1.3.36
   O-Succinylbenzoyl-CoA -> CoA + 1,4-Dihydroxy-2-naphthoate  (cytosol)
   Genes: 1005472.3.3143.peg

26. isochorismate synthase, EC 5.4.99.6
   chorismate <-> Isochorismate  (cytosol)
   Genes: 1005472.3.727.peg or 1005472.3.3146.peg

27. 2-succinyl-5-enolpyruvyl-6-hydroxy-3-cyclohexene-1-carboxylic-acid synthase, EC 2.2.1.9
   2-Oxoglutarate + H+ + Isochorismate -> 2-Succinyl-5-enolpyruvyl-6-hydroxy-3-cyclohexene-1-carboxylate + CO2  (cytosol)
   Genes: 1005472.3.3145.peg

28. 2-succinyl-6-hydroxy-2,4-cyclohexadiene-1-carboxylate synthase, EC 4.2.99.20
   2-Succinyl-5-enolpyruvyl-6-hydroxy-3-cyclohexene-1-carboxylate -> 2-Succinyl-6-hydroxy-2,4-cyclohexadiene-1-carboxylate + Pyruvate  (cytosol)
   Genes: 1005472.3.3144.peg

Genes: 1005472.3.804_16.peg, 1005472.3.3814.peg, 1005472.3.4846.peg, 1005472.3.5065_1.peg, WP_001308187.1, 1005472.3.4952.peg, BD37_RS10495, 1005472.3.3064_11.peg, 1005472.3.5066_4.peg, 1005472.3.727.peg, 1005472.3.3146.peg, 1005472.3.2379.peg, 1005472.3.3143.peg, 1005472.3.4854_6.peg, 1005472.3.3145.peg, 1005472.3.3144.peg, 1005472.3.3141.peg, 1005472.3.3142.peg

Subsystem: Ubiquinone and other terpenoid-quinone biosynthesis